One subsystem of FNEF8-bin_6_1_model_KBase_model (celawson87/reverseEcology), a genome-scale metabolic model of an organism or community that the file does not name: 7 reactions and 6 genes.
The model file names no subsystems; reactions are grouped by the subsystem or pathway that their identifiers have in BiGG, VMH, KEGG or MetaCyc, so a group may be only a fragment of its pathway.

1. (S)-2-Methyl-3-oxopropanoyl-CoA:pyruvate carboxyltransferase, EC 2.1.3.1
   Pyruvate + D-methylmalonyl-CoA <=> Oxaloacetate + Propionyl-CoA  (cytosol_0)
   Genes: FNEF8-bin_6.genome.CDS.4604

2. Malonyl CoA pyruvate carboxytransferase, EC 2.1.3.1
   Pyruvate + Malonyl-CoA <=> Acetyl-CoA + Oxaloacetate  (cytosol_0)
   Genes: FNEF8-bin_6.genome.CDS.4604

3. Propanoate:CoA ligase (ADP-forming), EC 6.2.1.13
   ATP + CoA + Propionate <=> ADP + Phosphate + Propionyl-CoA  (cytosol_0)
   Genes: (FNEF8-bin_6.genome.CDS.3603) and (FNEF8-bin_6.genome.CDS.4175)

4. 3 oxopropanoate NADP oxidoreductase CoA malonylating, EC 1.2.1.-, 1.2.1.18, 1.2.1.75
   NADP + CoA + 3-Oxopropanoate <=> NADPH + H+ + Malonyl-CoA  (cytosol_0)
   Genes: FNEF8-bin_6.genome.CDS.4235

5. ATP propanoate adenylyltransferase, EC 6.2.1.1, 6.2.1.17
   PPi + Propionyladenylate => ATP + Propionate  (cytosol_0)
   Genes: FNEF8-bin_6.genome.CDS.4175

6. Propionyladenylate CoA propionyltransferase, EC 6.2.1.1, 6.2.1.17
   CoA + Propionyladenylate => AMP + H+ + Propionyl-CoA  (cytosol_0)
   Genes: FNEF8-bin_6.genome.CDS.4175

7. 2-Hydroxybutyrate:NAD+ oxidoreductase, EC 1.1.1.27
   NAD + 2-Hydroxybutyrate <=> NADH + H+ + 2-Oxobutyrate  (cytosol_0)
   Genes: FNEF8-bin_6.genome.CDS.3675 or FNEF8-bin_6.genome.CDS.3541

Subsystem: Propanoate metabolism